Strigol biosynthesis in an organism or community that the file does not name
Subsystem of Model Exported from COBRA Toolbox (emilpaulitz/PCM), a genome-scale metabolic model of an organism or community that the file does not name. It holds 14 reactions and 4 genes.

- O2, oxygen + 2 5-Deoxystrigol + 18.1103 prot_Q7XA78 -> 2 Strigol in the chloroplast. R08990 (EC 1.14.13.-), encoded by At1g03055. Modified to account for stoichiometry; Mechanism unknown
- 2 Strigol + 17.2031 prot_Q7XA78 -> O2, oxygen + 2 5-Deoxystrigol in the chloroplast. (reversible) (EC 1.14.13.-), encoded by At1g03055. Modified to account for stoichiometry; Mechanism unknown
- O2, oxygen + 9-cis-beta-Carotene + 3.75721 prot_Q7XJM2 -> beta-Ionone + 9-cis-10'-Apo-beta-carotenal in the chloroplast. 9-cis-beta-carotene:O2 oxidoreductase (9',10'-cleaving) (EC 1.13.11.68), encoded by At2g44990.
- beta-Ionone + 9-cis-10'-Apo-beta-carotenal + 2.85794 prot_Q7XJM2 -> O2, oxygen + 9-cis-beta-Carotene in the chloroplast. 9-cis-beta-carotene:O2 oxidoreductase (9',10'-cleaving) (reversible) (EC 1.13.11.68), encoded by At2g44990.
- 2 O2, oxygen + 9-cis-10'-Apo-beta-carotenal + 1.38154 prot_Q8VY26 -> Carlactone + (2E,4E,6E)-7-Hydroxy-4-methylhepta-2,4,6-trienal in the chloroplast. 9-cis-10'-apo-beta-carotenal:O2 oxidoreductase (14,15-cleaving, carlactone-forming) (EC 1.13.11.69), encoded by At4g32810.
- Carlactone + (2E,4E,6E)-7-Hydroxy-4-methylhepta-2,4,6-trienal + 2.99764 prot_Q8VY26 -> 2 O2, oxygen + 9-cis-10'-Apo-beta-carotenal in the chloroplast. 9-cis-10'-apo-beta-carotenal:O2 oxidoreductase (14,15-cleaving, carlactone-forming) (reversible) (EC 1.13.11.69), encoded by At4g32810.
- 3 O2, oxygen + 2 Carlactone + 77.3159 prot_B9DFU2 -> 2 H2O, water + 2 (11R)-Carlactonoic acid in the chloroplast. R13560 (EC 1.14.-.-), encoded by At2g26170. Modified to account for stoichiometry; Mechanism unknown
- 2 H2O, water + 2 (11R)-Carlactonoic acid + 74.5908 prot_B9DFU2 -> 3 O2, oxygen + 2 Carlactone in the chloroplast. (reversible) (EC 1.14.-.-), encoded by At2g26170. Modified to account for stoichiometry; Mechanism unknown
- O2, oxygen + 2 (11R)-Carlactonoic acid + 27.0913 prot_Q7XA78 -> 2 H2O, water + 2 5-Deoxystrigol in the chloroplast. R13563 (EC 5.2.1.14), encoded by At1g03055. Modified to account for stoichiometry; Mechanism unknown
- 2 H2O, water + 2 5-Deoxystrigol + 18.1103 prot_Q7XA78 -> O2, oxygen + 2 (11R)-Carlactonoic acid in the chloroplast. (reversible) (EC 5.2.1.14), encoded by At1g03055. Modified to account for stoichiometry; Mechanism unknown
- 9-cis-beta-Carotene + 136.574 prot_Q7XA78 -> beta-Carotene in the chloroplast. beta-carotene 9-cis-all-trans isomerase (reversible) (EC 5.2.1.14), encoded by At1g03055.
- beta-Carotene + 136.574 prot_Q7XA78 -> 9-cis-beta-Carotene in the chloroplast. beta-carotene 9-cis-all-trans isomerase (EC 5.2.1.14), encoded by At1g03055.
- Strigol [chloroplast] -> Strigol [cytosol]. Strigol transporter, no gene assigned.
Boundary reactions, chloroplast, leaves the system: (2E,4E,6E)-7-Hydroxy-4-methylhepta-2,4,6-trienal.